Terpenoid backbone biosynthesis - Chlamydia pneumoniae CWL029
KEGG pathway cpn00900
Organism: Chlamydia pneumoniae CWL029 (Prokaryotes > Bacteria > Chlamydiota > Chlamydia)
Projected from a reference pathway through KEGG orthologs, so not all of it need apply to this organism.
Class: Metabolism > Metabolism of terpenoids and polyketides

Terpenoids, also known as isoprenoids, are a large class of natural products consisting of isoprene (C5) units. There are two biosynthetic pathways, the mevalonate pathway and the non-mevalonate pathway or the MEP/DOXP pathway, for the terpenoid building blocks: isopentenyl diphosphate (IPP) and dimethylallyl diphosphate (DMAPP). The action of prenyltransferases then generates higher-order building blocks: geranyl diphosphate (GPP), farsenyl diphosphate (FPP), and geranylgeranyl diphosphate (GGPP), which are the precursors of monoterpenoids (C10), sesquiterpenoids (C15), and diterpenoids (C20), respectively. Condensation of these building blocks gives rise to the precursors of sterols (C30) and carotenoids (C40). The MEP/DOXP pathway is absent in higher animals and fungi, but in green plants the MEP/DOXP and mevalonate pathways co-exist in separate cellular compartments. The MEP/DOXP pathway, operating in the plastids, is responsible for the formation of essential oil monoterpenes and linalyl acetate, some sesquiterpenes, diterpenes, and carotenoids and phytol. The mevalonate pathway, operating in the cytosol, gives rise to triterpenes, sterols, and most sesquiterpenes.

C5 isoprenoid biosynthesis, non-mevalonate pathway (module M00096, partly present):
1) D-Glyceraldehyde 3-phosphate + Pyruvate <=> 1-Deoxy-D-xylulose 5-phosphate. Pyruvate + D-Glyceraldehyde 3-phosphate <=> 1-Deoxy-D-xylulose 5-phosphate + CO2 (R05636, EC 2.2.1.7). Catalysed by 1-deoxy-D-xylulose-5-phosphate synthase: tktB_2 (CPn_1060).
2) 1-Deoxy-D-xylulose 5-phosphate => 2-C-Methyl-D-erythritol 4-phosphate. 2-C-Methyl-D-erythritol 4-phosphate + NADP+ <=> 1-Deoxy-D-xylulose 5-phosphate + NADPH + H+ (R05688, EC 1.1.1.267). Catalysed by 1-deoxy-D-xylulose-5-phosphate reductoisomerase: yaeM (CPn_0345).
3) 2-C-Methyl-D-erythritol 4-phosphate => 4-(Cytidine 5'-diphospho)-2-C-methyl-D-erythritol. 2-C-Methyl-D-erythritol 4-phosphate + CTP <=> 4-(Cytidine 5'-diphospho)-2-C-methyl-D-erythritol + Diphosphate (R05633, EC 2.7.7.60). Catalysed by 2-C-methyl-D-erythritol 4-phosphate cytidylyltransferase: yacM (CPn_0579).
4) 4-(Cytidine 5'-diphospho)-2-C-methyl-D-erythritol => 2-Phospho-4-(cytidine 5'-diphospho)-2-C-methyl-D-erythritol. Reaction R05634. No gene is listed for this step.
5) 2-Phospho-4-(cytidine 5'-diphospho)-2-C-methyl-D-erythritol => 2-C-Methyl-D-erythritol 2,4-cyclodiphosphate. 2-Phospho-4-(cytidine 5'-diphospho)-2-C-methyl-D-erythritol <=> 2-C-Methyl-D-erythritol 2,4-cyclodiphosphate + CMP (R05637, EC 4.6.1.12). Catalysed by 2-C-methyl-D-erythritol 2,4-cyclodiphosphate synthase: ygbB (CPn_0547).
6) 2-C-Methyl-D-erythritol 2,4-cyclodiphosphate => 1-Hydroxy-2-methyl-2-butenyl 4-diphosphate. 2-C-Methyl-D-erythritol 2,4-cyclodiphosphate + 2 Reduced ferredoxin <=> 1-Hydroxy-2-methyl-2-butenyl 4-diphosphate + H2O + 2 Oxidized ferredoxin (R08689, EC 1.17.7.1). Catalysed by (E)-4-hydroxy-3-methylbut-2-enyl-diphosphate synthase: gcpE (CPn_0373). Alternatively: 1-Hydroxy-2-methyl-2-butenyl 4-diphosphate + H2O + Oxidized flavodoxin <=> 2-C-Methyl-D-erythritol 2,4-cyclodiphosphate + Reduced flavodoxin (R10859, EC 1.17.7.3). Catalysed by (E)-4-hydroxy-3-methylbut-2-enyl-diphosphate synthase: gcpE.
7) 1-Hydroxy-2-methyl-2-butenyl 4-diphosphate => Isopentenyl diphosphate. 1-Hydroxy-2-methyl-2-butenyl 4-diphosphate + 2 Reduced ferredoxin + 2 H+ <=> Isopentenyl diphosphate + 2 Oxidized ferredoxin + H2O (R05884, EC 1.17.7.4). Catalysed by 4-hydroxy-3-methylbut-2-en-1-yl diphosphate reductase: lytB (CPn_1017).
8) Isopentenyl diphosphate <=> Dimethylallyl diphosphate. Reaction R01123. No gene is listed for this step.

C10-C20 isoprenoid biosynthesis, bacteria (module M00364, partly present):
1) Dimethylallyl diphosphate + Isopentenyl diphosphate => Geranyl diphosphate. Dimethylallyl diphosphate + Isopentenyl diphosphate <=> Diphosphate + Geranyl diphosphate (R01658, EC 2.5.1.1). Catalysed by geranylgeranyl diphosphate synthase, type II: ispA (CPn_0748).
2) Geranyl diphosphate + Isopentenyl diphosphate => trans,trans-Farnesyl diphosphate. Geranyl diphosphate + Isopentenyl diphosphate <=> Diphosphate + trans,trans-Farnesyl diphosphate (R02003, EC 2.5.1.10). Catalysed by geranylgeranyl diphosphate synthase, type II: ispA.
3) trans,trans-Farnesyl diphosphate + Isopentenyl diphosphate => Geranylgeranyl diphosphate. trans,trans-Farnesyl diphosphate + Isopentenyl diphosphate <=> Diphosphate + Geranylgeranyl diphosphate (R02061, EC 2.5.1.29). Catalysed by geranylgeranyl diphosphate synthase, type II: ispA.

Further reactions:
* trans-Anhydromevalonate 5-phosphate => Isopentenyl phosphate. trans-Anhydromevalonate 5-phosphate <=> Isopentenyl phosphate + CO2 (R12895, EC 4.1.1.126). Catalysed by flavin prenyltransferase: ubiD (CPn_0264).
* 1-Hydroxy-2-methyl-2-butenyl 4-diphosphate => Dimethylallyl diphosphate. Dimethylallyl diphosphate + 2 Oxidized ferredoxin + H2O <=> 1-Hydroxy-2-methyl-2-butenyl 4-diphosphate + 2 Reduced ferredoxin + 2 H+ (R08210, EC 1.17.7.4). Catalysed by 4-hydroxy-3-methylbut-2-en-1-yl diphosphate reductase: lytB.
* trans,trans-Farnesyl diphosphate => di-trans,poly-cis-Undecaprenyl diphosphate. trans,trans-Farnesyl diphosphate + 8 Isopentenyl diphosphate <=> di-trans,poly-cis-Undecaprenyl diphosphate + 8 Diphosphate (R06447, EC 2.5.1.31). Catalysed by undecaprenyl diphosphate synthase: yaeS (CPn_0566).

Compounds on the reference map, across all species:
Pyruvate; Acetyl-CoA; D-Glyceraldehyde 3-phosphate; Isopentenyl diphosphate; Dimethylallyl diphosphate; Acetoacetyl-CoA; Geranyl diphosphate; Geranylgeranyl diphosphate; (S)-3-Hydroxy-3-methylglutaryl-CoA; (R)-Mevalonate; trans,trans-Farnesyl diphosphate; (R)-5-Phosphomevalonate; (2E,6E)-Farnesol; (R)-5-Diphosphomevalonate; all-trans-Hexaprenyl diphosphate; cis-1,4-Polyisoprene; 2-trans,6-trans-Farnesal; all-trans-Nonaprenyl diphosphate; all-trans-Octaprenyl diphosphate; all-trans-Heptaprenyl diphosphate; Protein C-terminal S-farnesyl-L-cysteine; di-trans,poly-cis-Undecaprenyl diphosphate; Protein C-terminal S-farnesyl-L-cysteine methyl ester; Phytyl diphosphate; ditrans,polycis-Polyprenyl diphosphate; Polyprenol; 2-C-Methyl-D-erythritol 4-phosphate; 4-(Cytidine 5'-diphospho)-2-C-methyl-D-erythritol; 2-Phospho-4-(cytidine 5'-diphospho)-2-C-methyl-D-erythritol; 1-Deoxy-D-xylulose 5-phosphate; 2-C-Methyl-D-erythritol 2,4-cyclodiphosphate; 1-Hydroxy-2-methyl-2-butenyl 4-diphosphate; Isoprene; 2-cis,6-trans-Farnesyl diphosphate; all-trans-Decaprenyl diphosphate; trans,octacis-Decaprenyl diphosphate; Farnesylcysteine; 2-cis,6-cis-Farnesyl diphosphate; tritrans,heptacis-Undecaprenyl diphosphate; trans,polycis-Polyprenyl diphosphate; S-Farnesyl protein; trans,trans-Farnesyl phosphate; Isopentenyl phosphate; (R)-Mevalonate 3-phosphate; (R)-Mevalonate 3,5-bisphosphate; trans-Anhydromevalonate 5-phosphate

Related pathways:
* Glycolysis / Gluconeogenesis; Ubiquinone and other terpenoid-quinone biosynthesis; Cysteine and methionine metabolism
